Thiamin biosynthesis in Lactococcus lactis subsp. lactis Il1403
Subsystem of Lactococcus_lactis_subsp._lactis_Il1403_SEED_model (yw595/SEED), a genome-scale metabolic model of Lactococcus lactis subsp. lactis Il1403. It holds 6 reactions and 6 genes.

- H2O + Thiamin <-> H+ + Toxopyrimidine + 4-Methyl-5--2-hydroxyethyl-thiazole in the cytosol. Thiamin hydrolase (EC 3.5.99.2), encoded by peg.1824.
- ATP + Toxopyrimidine <-> ADP + 4-Amino-5-phosphomethyl-2-methylpyrimidine in the cytosol. ATP:4-amino-5-hydroxymethyl-2-methylpyrimidine 5-phosphotransferase (EC 2.7.1.49), encoded by (peg.1298) or (peg.502).
- ATP + 4-Amino-5-phosphomethyl-2-methylpyrimidine <-> ADP + 4-Amino-2-methyl-5-diphosphomethylpyrimidine in the cytosol. ATP:4-amino-2-methyl-5-phosphomethylpyrimidine phosphotransferase (EC 2.7.4.7), encoded by (peg.1298) or (peg.502).
- H+ + 4-Methyl-5--2-phosphoethyl-thiazole + 4-Amino-2-methyl-5-diphosphomethylpyrimidine <-> PPi + Thiamine phosphate in the cytosol. 2-Methyl-4-amino-5-hydroxymethylpyrimidine-diphosphate:4-methyl-5- (EC 2.5.1.3), encoded by peg.1297.
- ATP + 4-Methyl-5--2-hydroxyethyl-thiazole <-> ADP + 4-Methyl-5--2-phosphoethyl-thiazole in the cytosol. ATP:4-methyl-5-(2-hydroxyethyl)-thiazole 2-phosphotransferase (EC 2.7.1.50), encoded by peg.1299.
- ATP + Thiamin <-> AMP + TPP in the cytosol. ATP:thiamin pyrophosphotransferase (EC 2.7.6.2), encoded by peg.1870.

Genes: peg.1824, peg.1870, peg.1297, peg.1299, peg.1298, peg.502